One subsystem of Mycoplasmoidaceae_MAG_03__testmultiplegenomes_RAST_fbamodel_SEED_model (TheMEMOLab/SalmonMicrobialGenomeAtlas_SMGA), a genome-scale metabolic model of an organism or community that the file does not name: 5 reactions and 4 genes.
The model file names no subsystems; reactions are grouped by the subsystem or pathway that their identifiers have in BiGG, VMH, KEGG or MetaCyc, so a group may be only a fragment of its pathway.

1. 2 deoxy D ribose 5 phosphate acetaldehyde lyase D glyceraldehyde 3 phosphate forming, EC 4.1.2.4
   deoxyribose-5-phosphate ⇌ Acetaldehyde + Glyceraldehyde3-phosphate  (cytosol_0)
   Genes: Mycoplasmoidaceae_MAG_03__testmultiplegenomes.RAST.CDS.439

2. Sedoheptulose 7 phosphate D glyceraldehyde 3 phosphate glycolaldehyde transferase, EC 2.2.1.1
   Glyceraldehyde3-phosphate + Sedoheptulose7-phosphate ⇌ ribose-5-phosphate + D-Xylulose5-phosphate  (cytosol_0)
   Genes: Mycoplasmoidaceae_MAG_03__testmultiplegenomes.RAST.CDS.657

3. D ribose 5 phosphate aldose ketose isomerase, EC 5.3.1.6
   ribose-5-phosphate ⇌ D-Ribulose5-phosphate  (cytosol_0)
   Genes: Mycoplasmoidaceae_MAG_03__testmultiplegenomes.RAST.CDS.453

4. D-Ribulose-5-phosphate 3-epimerase, EC 5.1.3.1
   D-Ribulose5-phosphate ⇌ D-Xylulose5-phosphate  (cytosol_0)
   Genes: Mycoplasmoidaceae_MAG_03__testmultiplegenomes.RAST.CDS.468

5. ATP D ribose 5 phosphate diphosphotransferase, EC 2.7.6.1
   ribose-5-phosphate + ATP → AMP + PRPP + H+  (cytosol_0)
   Genes: unknown gene

Genes: Mycoplasmoidaceae_MAG_03__testmultiplegenomes.RAST.CDS.453, Mycoplasmoidaceae_MAG_03__testmultiplegenomes.RAST.CDS.468, Mycoplasmoidaceae_MAG_03__testmultiplegenomes.RAST.CDS.657, Mycoplasmoidaceae_MAG_03__testmultiplegenomes.RAST.CDS.439

Subsystem: Pentose phosphate pathway